# Cardiolipin Biosynthesis CL(16:1(9Z)/18:2(9Z,12Z)/20:0/20:3(5Z,8Z,11Z)) (SMP0084233, PW085251)

Organism: Caenorhabditis elegans
Category: Metabolic

## Description
Cardiolipin (CL) is an important component of the inner mitochondrial membrane where it constitutes about 20% of the total lipid composition. It is essential for the optimal function of numerous enzymes that are involved in mitochondrial energy metabolism (Wikipedia). Cardiolipin biosynthesis occurs mainly in the mitochondria, but there also exists an alternative synthesis route for CDP-diacylglycerol that takes place in the endoplasmic reticulum. This second route may supplement this pathway. All membrane-localized enzymes are coloured dark green in the image. First, dihydroxyacetone phosphate (or glycerone phosphate) from glycolysis is used by the cytosolic enzyme glycerol-3-phosphate dehydrogenase [NAD(+)] to synthesize sn-glycerol 3-phosphate. Second, the mitochondrial outer membrane enzyme glycerol-3-phosphate acyltransferase esterifies an acyl-group to the sn-1 position of sn-glycerol 3-phosphate to form 1-acyl-sn-glycerol 3-phosphate (lysophosphatidic acid or LPA). Third, the enzyme 1-acyl-sn-glycerol-3-phosphate acyltransferase converts LPA into phosphatidic acid (PA or 1,2-diacyl-sn-glycerol 3-phosphate) by esterifying an acyl-group to the sn-2 position of the glycerol backbone. PA is then transferred to the inner mitochondrial membrane to continue cardiolipin synthesis. Fourth, magnesium-dependent phosphatidate cytidylyltransferase catalyzes the conversion of PA into CDP-diacylglycerol. Fifth, CDP-diacylglycerol--glycerol-3-phosphate 3-phosphatidyltransferase synthesizes phosphatidylglycerophosphate (PGP). Sixth, phosphatidylglycerophosphatase and protein-tyrosine phosphatase dephosphorylates PGP to form phosphatidylglycerol (PG). Last, cardiolipin synthase catalyzes the synthesis of cardiolipin by transferring a phosphatidyl group from a second CDP-diacylglycerol to PG.

## Proteins
Probable glycerol-3-phosphate dehydrogenase 2 (gpdh-2, P34517); Probable cardiolipin synthase (CMP-forming) (crls-1, O01916); Uncharacterized protein (F13D11.3, Q19388); CDP-diacylglycerol--glycerol-3-phosphate 3-phosphatidyltransferase (pgs-1, Q9BL79); Phosphatidate cytidylyltransferase (cdgs-1, P53439); Putative 1-acyl-sn-glycerol-3-phosphate acyltransferase acl-1 (acl-1, Q93841); Probable glycerol-3-phosphate acyltransferase, mitochondrial (acl-6, Q22949)

## Metabolites
CDP-DG(16:1(9Z)/18:2(9Z,12Z)); CDP-DG(20:0/20:3(5Z,8Z,11Z)); CL(16:1(9Z)/18:2(9Z,12Z)/20:0/20:3(5Z,8Z,11Z)); Coenzyme A; Cytidine monophosphate; Cytidine triphosphate; Dihydroxyacetone phosphate; Glycerol 3-phosphate; Hydrogen Ion; LPA(16:1(9Z)/0:0); Linoleoyl-CoA; NAD; NADH; PA(16:1(9Z)/18:2(9Z,12Z)); PG(16:1(9Z)/18:2(9Z,12Z)); PGP(16:1(9Z)/18:2(9Z,12Z)); Palmitoleyl-CoA; Phosphate; Pyrophosphate; Water

## Reactions and transport
1. NADH + Dihydroxyacetone phosphate + Hydrogen Ion => NAD + Glycerol 3-phosphate; enzyme: Glycerol-3-phosphate dehydrogenase [NAD(+)], cytoplasmic (gpdh-2)
2. Palmitoleyl-CoA + Glycerol 3-phosphate => Coenzyme A + LPA(16:1(9Z)/0:0); enzyme: Probable glycerol-3-phosphate acyltransferase, mitochondrial (acl-6)
3. Linoleoyl-CoA + LPA(16:1(9Z)/0:0) => Coenzyme A + PA(16:1(9Z)/18:2(9Z,12Z)); enzyme: Putative 1-acyl-sn-glycerol-3-phosphate acyltransferase acl-1 (acl-1)
4. Transport: PA(16:1(9Z)/18:2(9Z,12Z)) [Mitochondrial Outer Membrane] => PA(16:1(9Z)/18:2(9Z,12Z)) [Mitochondrial Inner Membrane]
5. PA(16:1(9Z)/18:2(9Z,12Z)) + Cytidine triphosphate => Pyrophosphate + CDP-DG(16:1(9Z)/18:2(9Z,12Z)); enzyme: Phosphatidate cytidylyltransferase (cdgs-1); EC 2.7.7.41
6. CDP-DG(16:1(9Z)/18:2(9Z,12Z)) + Glycerol 3-phosphate => Cytidine monophosphate + PGP(16:1(9Z)/18:2(9Z,12Z)); enzyme: CDP-diacylglycerol--glycerol-3-phosphate 3-phosphatidyltransferase (pgs-1); EC 2.7.8.5
7. Water + PGP(16:1(9Z)/18:2(9Z,12Z)) => PG(16:1(9Z)/18:2(9Z,12Z)) + Phosphate; enzyme: Uncharacterized protein (F13D11.3)
8. PG(16:1(9Z)/18:2(9Z,12Z)) + CDP-DG(20:0/20:3(5Z,8Z,11Z)) => Cytidine monophosphate + CL(16:1(9Z)/18:2(9Z,12Z)/20:0/20:3(5Z,8Z,11Z)); enzyme: Probable cardiolipin synthase (CMP-forming) (crls-1)

## Linked pathways
Glycolysis via Dihydroxyacetone phosphate